Exchange/demand reaction in an organism or community that the file does not name
Subsystem of Aliivibrio_sp_A11_bc57_testmultiplegenomes (TheMEMOLab/SalmonMicrobialGenomeAtlas_SMGA), a genome-scale metabolic model of an organism or community that the file does not name. It holds 123 reactions.
The model file names no subsystems; reactions are grouped by the subsystem or pathway that their identifiers have in BiGG, VMH, KEGG or MetaCyc, so a group may be only a fragment of its pathway.

- ATP + H2O → H+ + ADP + Phosphate in the cytosol. DM_atp_c_, no gene assigned.
Boundary reactions, cytosol, both ways: 4,5-dihydroxy-2,3-pentanedione; Biomass: total.
Boundary reactions, extracellular space, both ways: 1,5-Diaminopentane; Acetate; N-Acetyl-D-glucosamine; Adenosine; Adenosylcobalamin; D-Alanine; L-Alanine; D-Alanyl-D-alanine; S-Adenosyl-L-methionine; Arbutin; L-Arginine; L-Asparagine; L-Aspartate; Biotin; Calcium; Cob(I)alamin; Cadmium; Cys Gly; Choline; N,N'-diacetylchitobiose; Chloride; CO2; Co2+; L-Carnitine; Cytosine; Copper; L-Cysteine; Cytidine; Deoxyadenosine; Deoxycytidine; Deoxyguanosine; Deoxyinosine; Deoxyuridine; Ethanol; Fe2+; Iron (Fe3+); Folate; Formate; D-Fructose; L-Fucose 1-phosphate; Fumarate; D-Glucose 6-phosphate; Galactitol; D-Glucosamine; D-Glucose; L-Glutamine; L-Glutamate; Glycine; Glycine betaine; Glycerol; Glycerol 3-phosphate; glycys; H+; Hydrogen; H2O; Hexadecanoate (n-C16:0); Mercury charged 2; L-Histidine; Hypoxanthine; L-Isoleucine; Inosine; Potassium; L-Leucine; L-Lysine; L-Malate; Maltose; Maltohexaose; Maltotriose; D-Mannose; D-Mannose 6-phosphate; Melibiose; Methanol; D-Methionine; L-Methionine; L-methionine-R-sulfoxide; L-Methionine Sulfoxide; Magnesium; Manganese; D-Mannitol; Sodium; Nicotinate; Ammonium; Nickel; NMN; O2; Octadecanoate (n-C18:0); Ornithine; Oxalate; Pb; L-Phenylalanine; Protoheme; Phosphate; pnto_R; Diphosphate; Phenylpropanoate; ppn; L-Proline; Putrescine; Pyridoxal; D-Ribose; Riboflavin; Salicin; D-Sorbitol; L-Serine; Sulfate; Spermidine; Succinate; Sucrose; Thiamin; L-Threonine; Thymidine; Trehalose; L-Tryptophan; Tetradecanoate (n-C14:0); L-Tyrosine; Uracil; Uridine; L-Valine; Xanthine; Zinc.